Oxidative phosphorylation - Clostridium acetobutylicum ATCC 824
KEGG pathway cac00190
Organism: Clostridium acetobutylicum ATCC 824 (Prokaryotes > Bacteria > Clostridia > Clostridium)
Genes are placed on KEGG's reference pathway by orthology. The organism may not use every step.
Class: Metabolism > Energy metabolism

## Genes
  CA_C0622: polyphosphate kinase [K00937; EC 2.7.4.1]
  CA_C2138: manganese-dependent inorganic pyrophosphatase [K15986; EC 3.6.1.1]
  atpC (CA_C2864): ATP synthase F0F1 subunit epsilon [K02114]
  atpD (CA_C2865): ATP synthase F0F1 subunit beta [K02112; EC 7.1.2.2, 7.2.2.1]
  atpG (CA_C2866): ATP synthase F0F1 subunit gamma [K02115]
  atpA (CA_C2867): ATP synthase F0F1 subunit alpha [K02111; EC 7.1.2.2, 7.2.2.1]
  atpH (CA_C2868): ATP synthase F0F1 subunit delta [K02113]
  atpF (CA_C2869): ATP synthase F0F1 subunit B [K02109]
  atpE (CA_C2870): ATP synthase F0F1 subunit C [K02110]
  atpB (CA_C2871): ATP synthase F0F1 subunit A [K02108]
  ipyr (CA_P0096): inorganic pyrophosphatase [K01507; EC 3.6.1.1]

## Compounds on the reference map, across all species
H2O; ATP; NAD+; NADH; Oxygen; ADP; Orthophosphate; Diphosphate; Succinate; H+; Fumarate; Triphosphate

## Modules complete in this genome
  F-type ATPase, prokaryotes and chloroplasts (M00157)
